One subsystem of SRR9219895.asm1 (Gibbons-Lab/2021_microbiome_course_data), a genome-scale metabolic model of an organism or community that the file does not name: 4 reactions and 4 genes.
The model file names no subsystems; reactions are grouped by the subsystem or pathway that their identifiers have in BiGG, VMH, KEGG or MetaCyc, so a group may be only a fragment of its pathway.

1. Anthranilate synthase 2, EC 4.1.3.27
   Chorismate + Ammonium => Anthranilate + H2O + H+ + Pyruvate  (cytosol)
   Genes: k141_145_22 or k141_145_23 or (k141_145_22 and k141_145_23)

2. L-Arogenate hydro-lyase, EC 4.2.1.51, 4.2.1.91
   L-Arogenate => CO2 + H2O + L-Phenylalanine  (cytosol)
   Genes: k141_69_30

3. Quinate dehydrogenase  NADP
   NADP+ + Quinate <=> 3-Dehydroquinate + H+ + NADPH  (cytosol)
   Genes: k141_41_7

4. SKDH_1
   3-Dehydroshikimate + H+ + NADH => NAD+ + Shikimate  (cytosol)
   Genes: k141_41_7

Genes: k141_145_22, k141_145_23, k141_69_30, k141_41_7

Subsystem: Phenylalanine, tyrosine and tryptophan biosynthesis